# Cardiolipin Biosynthesis CL(10:0/12:0/22:1(9Z)/26:1(11Z)) (SMP0003173, PW003971)

Organism: Saccharomyces cerevisiae
Category: Metabolite Pathway / Metabolic

## Reactions and transport
1. Hydrogen Ion + Glycerone phosphate + NADPH => NADP + Glycerol 3-phosphate
2. (2E)-Hexadecenoyl-CoA + Glycerol 3-phosphate => Coenzyme A + 1-palmitoylglycerol 3-phosphate; enzyme: Glycerol-3-phosphate O-acyltransferase (GPT2, SCT1)
3. Palmityl-CoA + 1-palmitoylglycerol 3-phosphate => Coenzyme A + PA(10:0/12:0); enzyme: oleoyl-CoA: lysophosphatidate acyltransferase (LOA1, ALE1, TGL4, SLC1, TGL5)
4. Transport: PA(10:0/12:0) [Endoplasmic Reticulum] => PA(10:0/12:0) [Mitochondrial Outer Membrane]; transporter: ERMES COMPLEX (MMM1, MDM12, MDM10, MDM34)
5. Transport: PA(10:0/12:0) [Mitochondrial Outer Membrane] => PA(10:0/12:0) [Inner Membrane]; transporter: Ups1/Mdm35p heterodimer (UPS1, MDM35)
6. PA(10:0/12:0) + Cytidine triphosphate + Hydrogen Ion => CDP-DG(10:0/12:0) + Pyrophosphate; enzyme: Phosphatidate cytidylyltransferase (CDS1, TAM41); EC 2.7.7.41
7. CDP-DG(10:0/12:0) + Glycerol 3-phosphate => Cytidine monophosphate + PGP(16:0/16:0) + Hydrogen Ion; enzyme: CDP-diacylglycerol--glycerol-3-phosphate 3-phosphatidyltransferase (PGS1); EC 2.7.8.5
8. Water + PGP(16:0/16:0) => PG(16:0/16:0) + Phosphate; enzyme: Phosphatidylglycerophosphatase GEP4, mitochondrial (GEP4); EC 3.1.3.27
9. PG(16:0/16:0) + CDP-DG(22:1(9Z)/26:1(11Z)) => Cytidine monophosphate + CL(10:0/12:0/22:1(9Z)/26:1(11Z)) + Hydrogen Ion; enzyme: Cardiolipin synthase (CMP-forming) (CRD1); EC 2.7.8.41
10. CL(10:0/12:0/22:1(9Z)/26:1(11Z)) => CL(10:0/12:0/22:1(9Z)/26:1(11Z)) (the change is not specified)
11. CL(10:0/12:0/22:1(9Z)/26:1(11Z)) => 1-MLCL(0:0/16:0/16:0/16:0); enzyme: lipase Cldp1 (CENPK1137D_3078)
12. 1-MLCL(0:0/16:0/16:0/16:0) => 2-MLCL(16:0/16:0/16:0/0:0)
13. 2-MLCL(16:0/16:0/16:0/0:0) => 2-MLCL(16:0/16:0/16:0/0:0) (the change is not specified)
14. 2-MLCL(16:0/16:0/16:0/0:0) => CL(10:0/12:0/22:1(9Z)/26:1(11Z)); enzyme: transacylase Taz1p (CENPK1137D_1833)

## Proteins
Glycerol-3-phosphate O-acyltransferase 2 (GPT2, P36148); Glycerol-3-phosphate O-acyltransferase 1 (SCT1, P32784); acyl-CoA:lyso-phospholipid acyltransferase (ALE1, Q08548); Probable 1-acyl-sn-glycerol-3-phosphate acyltransferase (SLC1, P33333); Lipase 4 (TGL4, P36165); Lysophosphatidic acid:oleoyl-CoA acyltransferase 1 (LOA1, Q06508); Lipase 5 (TGL5, Q12043); CDP-diacylglycerol--glycerol-3-phosphate 3-phosphatidyltransferase (PGS1, P25578); Phosphatidate cytidylyltransferase, mitochondrial (TAM41, P53230); Phosphatidylglycerophosphatase GEP4, mitochondrial (GEP4, P38812); Protein UPS1, mitochondrial (UPS1, Q05776); Mitochondrial distribution and morphology protein 34 (MDM34, P53083); Phosphatidate cytidylyltransferase (CDS1, P38221); Mitochondrial distribution and morphology protein 35 (MDM35, O60200); Maintenance of mitochondrial morphology protein 1 (MMM1, P41800); Mitochondrial distribution and morphology protein 10 (MDM10, P18409); Mitochondrial distribution and morphology protein 12 (MDM12, Q92328); Cardiolipin synthase (CMP-forming) (CRD1, Q07560); lipase Cldp1 (CENPK1137D_3078, N1P9W4); transacylase Taz1p (CENPK1137D_1833, N1NWI7)

## Metabolites
(2E)-Hexadecenoyl-CoA; 1-MLCL(0:0/16:0/16:0/16:0); 1-palmitoylglycerol 3-phosphate; 2-MLCL(16:0/16:0/16:0/0:0); CDP-DG(10:0/12:0); CDP-DG(22:1(9Z)/26:1(11Z)); CL(10:0/12:0/22:1(9Z)/26:1(11Z)); Coenzyme A; Cytidine monophosphate; Cytidine triphosphate; Glycerol 3-phosphate; Glycerone phosphate; Hydrogen Ion; NADP; NADPH; PA(10:0/12:0); PG(16:0/16:0); PGP(16:0/16:0); Palmityl-CoA; Phosphate; Pyrophosphate; Water

## Summary
The biosynthesis of cardiolipin (CL) begins in the endoplasmic reticulum. Glycerone phosphate interacts with an NADPH resulting in the release of NADP and glycerol 3-phosphate. Glycerol 3-phosphate reacts with glycerol-3-phosphate O-acyltransferase resulting in the release of 1-acyl-sn-glycerol 3-phosphate (lysophosphatidic acid or LysoPA). The resulting compound reacts with an acyl-CoA via lysophosphatidate acyltransferase, resulting in the release of a phosphatidic acid (PA or 1,2-diacyl-sn-glycerol 3-phosphate). Phosphatidic acid is transported to the mitochondrial outer membrane. Once in, it gets transported into the mitochondrial inner membrane. The phosphatidic acid reacts with cytidine triphosphate through a phosphatidate cytidyltransferase resulting in the release of a CDP-diacylglycerol (CDP-DG). The resulting compound reacts with a glycerol 3-phosphate through a CDP-diacylglycerol-glycerol-3-phosphate 3-phosphatidyltransferase resulting in the release of cytidine monophosphate and phosphatidylglycerophosphate (PGP). PGP reacts with phosphatidylglycerophosphatase GEP4 resulting in the release of phosphatidylglycerol (PG). PG reacts with a CDP-DG through a cardiolipin synthase resulting in the release of CL and cytidine monophosphate. Cardiolipin remodelling begins with the removal of an acyl chain to form 1-monolysocardiolipin (1-MLCL) via the lipase Cld1p. This is followed by the enzyme Taz1p transferring an acyl chain from a phospholipid (e.g. phosphatidylcholine) to reform cardiolipin.

## References
PMID 8196651, PMID 7961476, PMID 15210723, PMID 7476212, PMID 8789261, PMID 9169874, PMID 11544256, PMID 8196765, PMID 24374639, PMID 7608137, PMID 1332308, PMID 8972579, PMID 8203164